Path2Models BMID000000142069: Lipopolysaccharide biosynthesis
Organism: Mycobacterium indicus pranii MTCC 9506
6 reactions and 5 genes.
The model assigns no subsystems; reactions are grouped by the KEGG pathway of their KEGG reaction, so a group may be only a fragment of its pathway. Arrows are two-way because the pipeline did not curate directions.

1. D-glycero-beta-D-manno-heptose-7-phosphate aldose-ketose-isomerase (MNXR4759_i), EC 5.3.1.28
   sedoheptulose 7-phosphate(2-) ⇌ D-glycero-beta-D-manno-heptose 7-phosphate  (intracellular)
   Genes: MIP_01628 or MIP_05346

2. D-glycero-beta-D-manno-heptose 1,7-bisphosphate 7-phosphohydrolase (MNXR2786_i), EC 3.1.3.82
   D-glycero-beta-D-manno-heptose 1,7-bisphosphate + H2O ⇌ D-glycero-beta-D-manno-heptose 1-phosphate + phosphate  (intracellular)
   Genes: MIP_01630

3. R05146 (MNXR37169_i), EC 2.3.1.-
   (KDO)2-(lauroyl)-lipid IVA + holo-[acyl-carrier protein] ⇌ a dodecanoyl-[acp] + (KDO)2-lipid IVA  (intracellular)
   Genes: MIP_05002

4. ATP:D-glycero-alpha-D-manno-heptose 7-phosphate 1-phosphotransferase (MNXR9090_i), EC 2.7.1.168
   H(+) + D-glycero-alpha-D-manno-heptose 1,7-bisphosphate + ADP ⇌ ATP + D-glycero-alpha-D-manno-heptose 7-phosphate  (intracellular)
   Genes: MIP_01627

5. D-glycero-alpha-D-manno-heptose 7-phosphate aldose-ketose-isomerase (MNXR19003_i), EC 5.3.1.28
   sedoheptulose 7-phosphate(2-) ⇌ D-glycero-alpha-D-manno-heptose 7-phosphate  (intracellular)
   Genes: MIP_01628 or MIP_05346

6. D-glycero-alpha-D-manno-heptose 1,7-bisphosphate 7-phosphohydrolase (MNXR9056_i), EC 3.1.3.83
   H2O + D-glycero-alpha-D-manno-heptose 1,7-bisphosphate ⇌ D-glycero-alpha-D-manno-heptose 1-phosphate + phosphate  (intracellular)
   Genes: MIP_01630